One subsystem of GCF_020709285.1 (pascalaldo/bigg_models_data), a genome-scale metabolic model of an organism or community that the file does not name: 19 reactions and 23 genes.
The model file names no subsystems; reactions are grouped by the subsystem or pathway that their identifiers have in BiGG, VMH, KEGG or MetaCyc, so a group may be only a fragment of its pathway.

1. 3-deoxy-D-arabino-heptulosonate 7-phosphate synthetase, EC 2.5.1.54
   D-Erythrose 4-phosphate + H2O + Phosphoenolpyruvate → 2-Dehydro-3-deoxy-D-arabino-heptonate 7-phosphate + Phosphate  (cytosol)
   Genes: CLOINNGCF_020709285_18130

2. 3-dehydroquinate synthase, EC 4.2.3.4
   2-Dehydro-3-deoxy-D-arabino-heptonate 7-phosphate → 3-Dehydroquinate + Phosphate  (cytosol)
   Genes: CLOINNGCF_020709285_02930

3. 3-dehydroquinate dehydratase, irreversible, EC 4.2.1.10
   3-Dehydroquinate → 3-Dehydroshikimate + H2O  (cytosol)
   Genes: CLOINNGCF_020709285_13825 or CLOINNGCF_020709285_16395 or CLOINNGCF_020709285_18175

4. Shikimate dehydrogenase, EC 1.1.1.25, 1.1.1.282
   3-Dehydroshikimate + H+ + NADPH ⇌ NADP+ + Shikimate  (cytosol)
   Genes: CLOINNGCF_020709285_18135 or CLOINNGCF_020709285_18150

5. Shikimate kinase, EC 2.7.1.71
   ATP + Shikimate → ADP + H+ + Shikimate 5-phosphate  (cytosol)

6. 3-phosphoshikimate 1-carboxyvinyltransferase, EC 2.5.1.19
   Phosphoenolpyruvate + Shikimate 5-phosphate ⇌ 5-O-(1-Carboxyvinyl)-3-phosphoshikimate + Phosphate  (cytosol)
   Genes: CLOINNGCF_020709285_02945

7. Chorismate synthase, EC 4.2.3.5
   5-O-(1-Carboxyvinyl)-3-phosphoshikimate → Chorismate + Phosphate  (cytosol)
   Genes: CLOINNGCF_020709285_02935

8. Anthranilate synthase, EC 4.1.3.27
   Chorismate + L-Glutamine → Anthranilate + L-Glutamate + H+ + Pyruvate  (cytosol)
   Genes: CLOINNGCF_020709285_14885 or (CLOINNGCF_020709285_14880 and CLOINNGCF_020709285_14885)

9. Anthranilate phosphoribosyltransferase, EC 2.4.2.18
   Anthranilate + 5-Phospho-alpha-D-ribose 1-diphosphate → Diphosphate + N-(5-Phospho-D-ribosyl)anthranilate  (cytosol)
   Genes: CLOINNGCF_020709285_14885 or CLOINNGCF_020709285_14890

10. Phosphoribosylanthranilate isomerase (irreversible), EC 5.3.1.24
   N-(5-Phospho-D-ribosyl)anthranilate → 1-(2-Carboxyphenylamino)-1-deoxy-D-ribulose 5-phosphate  (cytosol)
   Genes: CLOINNGCF_020709285_14900

11. Indole-3-glycerol-phosphate synthase, EC 4.1.1.48
   1-(2-Carboxyphenylamino)-1-deoxy-D-ribulose 5-phosphate + H+ → C'-(3-Indolyl)-glycerol 3-phosphate + CO2 + H2O  (cytosol)
   Genes: CLOINNGCF_020709285_14895

12. Tryptophan synthase (indoleglycerol phosphate), EC 4.2.1.20
   C'-(3-Indolyl)-glycerol 3-phosphate + L-Serine → Glyceraldehyde 3-phosphate + H2O + L-Tryptophan  (cytosol)
   Genes: CLOINNGCF_020709285_14905 or (CLOINNGCF_020709285_14905 and CLOINNGCF_020709285_14910)

13. Tryptophan synthase (indoleglycerol phosphate), EC 4.1.2.8, 4.2.1.20
   C'-(3-Indolyl)-glycerol 3-phosphate → Glyceraldehyde 3-phosphate + Indole  (cytosol)
   Genes: CLOINNGCF_020709285_14905 or CLOINNGCF_020709285_14910

14. Tryptophan synthase (indole), EC 4.2.1.122, 4.2.1.20
   Indole + L-Serine → H2O + L-Tryptophan  (cytosol)
   Genes: CLOINNGCF_020709285_14905

15. Phenylalanine transaminase, EC 2.6.1.1, 2.6.1.5, 2.6.1.57, 2.6.1.9
   2-Oxoglutarate + L-Phenylalanine ⇌ L-Glutamate + Phenylpyruvate  (cytosol)
   Genes: CLOINNGCF_020709285_00850 or CLOINNGCF_020709285_02015 or CLOINNGCF_020709285_02025 or CLOINNGCF_020709285_11755

16. Tyrosine transaminase, EC 2.6.1.1, 2.6.1.5, 2.6.1.57, 2.6.1.9
   2-Oxoglutarate + L-Tyrosine ⇌ 3-(4-Hydroxyphenyl)pyruvate + L-Glutamate  (cytosol)
   Genes: CLOINNGCF_020709285_00850 or CLOINNGCF_020709285_02015 or CLOINNGCF_020709285_02025 or CLOINNGCF_020709285_11755

17. Chorismate mutase, EC 5.4.99.5
   Chorismate → Prephenate  (cytosol)
   Genes: CLOINNGCF_020709285_02925 or CLOINNGCF_020709285_11160 or CLOINNGCF_020709285_18130

18. Prephenate dehydrogenase, EC 1.3.1.12
   NAD+ + Prephenate → 3-(4-Hydroxyphenyl)pyruvate + CO2 + NADH  (cytosol)
   Genes: CLOINNGCF_020709285_02950

19. Prephenate dehydratase, EC 4.2.1.51, 4.2.1.91
   H+ + Prephenate → CO2 + H2O + Phenylpyruvate  (cytosol)
   Genes: CLOINNGCF_020709285_02925

Subsystem: Tyrosine, Tryptophan, and Phenylalanine Metabolism